One subsystem of EMBL GEMs Bacillus pseudofirmus OF4, a genome-scale metabolic model of Bacillus pseudofirmus OF4: 10 reactions and 12 genes.
The model file names no subsystems; reactions are grouped by the subsystem or pathway that their identifiers have in BiGG, VMH, KEGG or MetaCyc, so a group may be only a fragment of its pathway.

- Allantoate + H2O <-> (-)-Ureidoglycolate + Urea in the cytosol. Allantoate amidinohydrolase  reversible (EC 3.5.3.4), encoded by WP_012957373.1.
- H2O + L-Histidinol phosphate -> L-Histidinol + Phosphate in the cytosol. Histidinol-phosphatase (EC 3.1.3.15), encoded by WP_012958446.1 or WP_012960058.1.
- H2O + L-Histidinol + 2 NAD+ -> 3 H+ + L-Histidine + 2 NADH in the cytosol. Histidinol dehydrogenase (EC 1.1.1.23), encoded by WP_012960411.1.
- L-Histidine -> Ammonium + Urocanate in the cytosol. Histidase r (EC 4.3.1.3), encoded by WP_012958744.1.
- H2O + Urocanate -> 4-Imidazolone-5-propanoate in the cytosol. Urocanase (EC 4.2.1.49), encoded by WP_012958730.1.
- H2O + 4-Imidazolone-5-propanoate -> H+ + N-Formimidoyl-L-glutamate in the cytosol. Imidazolonepropionase (EC 3.5.2.7), encoded by WP_012958729.1 or WP_012959887.1.
- 1-(5-Phosphoribosyl)-5-[(5-phosphoribosylamino)methylideneamino]imidazole-4-carboxamide <-> 5-[(5-phospho-1-deoxyribulos-1-ylamino)methylideneamino]-1-(5-phosphoribosyl)imidazole-4-carboxamide in the cytosol. 1-(5-phosphoribosyl)-5-[(5-phosphoribosylamino)methylideneamino)imidazole-4-carboxamide isomerase (EC 5.3.1.16), encoded by WP_012960408.1.
- ATP + Alpha-D-Ribose 5-phosphate <-> AMP + H+ + 5-Phospho-alpha-D-ribose 1-diphosphate in the cytosol. Phosphoribosylpyrophosphate synthetase (EC 2.7.6.1), encoded by WP_087943496.1.
- ATP + 5-Phospho-alpha-D-ribose 1-diphosphate -> Diphosphate + 1-(5-Phosphoribosyl)-ATP in the cytosol. ATP phosphoribosyltransferase (EC 2.4.2.17), encoded by WP_012960412.1.
- H2O + 1-(5-Phosphoribosyl)-ATP -> H+ + Diphosphate + 1-(5-Phosphoribosyl)-AMP in the cytosol. Phosphoribosyl-ATP pyrophosphatase (EC 3.6.1.31), encoded by WP_012960406.1.

Genes: WP_012957373.1, WP_012960412.1, WP_012958744.1, WP_012960411.1, WP_012958446.1, WP_012960058.1, WP_012958729.1, WP_012959887.1, WP_012960406.1, WP_012960408.1, WP_087943496.1, WP_012958730.1

Subsystem: Histidine metabolism